Path2Models BMID000000142194: D-Glutamine and D-glutamate metabolism
Organism: Methylophaga sp. (strain JAM1)
5 reactions and 7 genes.
The model assigns no subsystems; reactions are grouped by the KEGG pathway of their KEGG reaction, so a group may be only a fragment of its pathway. Arrows are two-way because the pipeline did not curate directions.

1. UDP-N-acetylmuramoyl-L-alanine:D-glutamate ligase(ADP-forming) (MNXR5205_i), EC 6.3.2.9
   H(+) + ADP + phosphate + UDP-N-acetylmuramoyl-L-alanyl-D-glutamate(4-) ⇌ UDP-N-acetylmuramoyl-L-alaninate(3-) + ATP + D-glutamate  (intracellular)
   Genes: Q7A_1014

2. UDP-N-acetylmuramate:L-alanine ligase (ADP-forming) (MNXR55986_i), EC 6.3.2.8
   H(+) + UDP-N-acetylmuramoyl-L-alaninate(3-) + ADP + phosphate ⇌ ATP + L-alanine zwitterion + UDP-N-acetyl-alpha-D-muramate  (intracellular)
   Genes: Q7A_1017

3. L-Glutamine amidohydrolase (MNXR32746_i), EC 1.4.1.13, 1.4.7.1, 3.5.1.2, 3.5.1.38, 4.3.3.6, 6.3.5.4, 6.3.5.5
   H2O + L-glutamine zwitterion ⇌ NH4(+) + L-glutamate  (intracellular)
   Genes: Q7A_1290

4. L-Glutamate:NADP+ oxidoreductase (deaminating) (MNXR33333_i), EC 1.4.1.13, 1.4.1.2, 1.4.1.3, 1.4.1.4
   H2O + NADP(+) + L-glutamate ⇌ H(+) + NH4(+) + 2-oxoglutarate + NADPH  (intracellular)
   Genes: Q7A_2584 or Q7A_1460 or Q7A_239 or Q7A_240

5. L-glutamate:NAD+ oxidoreductase (deaminating) (MNXR32818_i), EC 1.4.1.2, 1.4.1.3, 1.4.1.4
   H2O + NAD(+) + L-glutamate ⇌ H(+) + NADH(2-) + NH4(+) + 2-oxoglutarate  (intracellular)
   Genes: Q7A_2584 or Q7A_1460 or Q7A_239 or Q7A_240